CDP-6-deoxy-D-gulose biosynthesis in an organism or community that the file does not name
Subsystem of B22L (wtscott31/megasphaera-mjr8396c-gem), a genome-scale metabolic model of an organism or community that the file does not name. It holds 5 reactions and 1 gene.

- Glucose-1-phosphate <-> D-glucose-6-phosphate in the cytosol. alpha-D-Glucose 1-phosphate 1,6-phosphomutase (EC 5.4.2.2), encoded by NZ_CP007443_1_374.
- Ribose 1-phosphate <-> ribose-5-phosphate in the cytosol. D-Ribose 1,5-phosphomutase (EC 5.4.2.2), encoded by NZ_CP007443_1_374.
- alpha-D-Hexose 1-phosphate <-> alpha-D-Hexose 6-phosphate in the cytosol. alpha-D-Hexose 1-phosphate 1,6-phosphomutase (EC 5.4.2.2), encoded by NZ_CP007443_1_374.
- Glucose-1-phosphate <-> beta-D-Glucose 6-phosphate in the cytosol. alpha-D-glucose 1,6-phosphomutase (EC 5.4.2.2), encoded by NZ_CP007443_1_374.
- Ribose 1-phosphate <-> alpha-D-Ribose 5-phosphate in the cytosol. D-Ribose 1,5-phosphomutase (EC 5.4.2.2), encoded by NZ_CP007443_1_374.